AGORA2 Escherichia coli KTE175: Folate metabolism
Organism: Escherichia coli KTE175
29 reactions and 34 genes.

reaction | equation | compartment | EC | gene rule | PMID
ADCS: 4-amino-4-deoxychorismate synthase | chorismate + L-glutamine => 4-amino-4-deoxychorismate + L-glutamate | cytosol | 2.6.1.85 | 1181725.3.2702_22.peg or 1181725.3.4517_21.peg | -
ADCL: 4-aminobenzoate synthase | 4-amino-4-deoxychorismate => 4-Aminobenzoate + proton + Pyruvate | cytosol | 4.1.3.38 | 1181725.3.1703.peg | -
DHPS: dihydropteroate synthase | 2-Amino-4-hydroxy-6-hydroxymethyl-7,8-dihydropteridine + 4-Aminobenzoate => Dihydropteroate + Water | cytosol | 2.5.1.15 | (WP_000764749.1 or A135_RS04100) or WP_000445240.1 | -
DHFS: dihydrofolate synthase | ATP + Dihydropteroate + L-glutamate => ADP + 7,8-Dihydrofolate + proton + hydrogenphosphate | cytosol | 6.3.2.12 | 1181725.3.3260_11_19.peg | -
DHFOR2: dihydrofolate reductase | 7,8-Dihydrofolate + Nicotinamide adenine dinucleotide phosphate <=> Folate + Nicotinamide adenine dinucleotide phosphate - reduced | cytosol | 1.5.1.3 | A135_RS12570 or (WP_000624375.1 or A135_RS15215 or A135_RS21120) | -
DHFR: Dihydrofolate Reductase | 7,8-Dihydrofolate + proton + Nicotinamide adenine dinucleotide phosphate - reduced <=> Nicotinamide adenine dinucleotide phosphate + 5,6,7,8-Tetrahydrofolate | cytosol | 1.5.1.3 | 1181725.3.649_12.peg | -
5MTHFGLUNFT: 5-Formyltetrahydrofolate:L-glutamate N-formiminotransferase | 5-formyltetrahydrofolate(2-) + L-glutamate <=> proton + N-Formyl-L-glutamate + 5,6,7,8-Tetrahydrofolate | cytosol | - | WP_000004421.1 or A135_RS03570 | -
FPGS_tm: TetrahydrofolateL-glutamate gamma-ligase (ADP-forming) | ATP + L-glutamate + 5,6,7,8-Tetrahydrofolate => ADP + proton + hydrogenphosphate + Tetrahydrofolyl-[Glu](2) | cytosol | 6.3.2.17 | 1181725.3.3260_11_19.peg | -
GLUFORT: Glutamate formiminotransferase (EC 2.1.2.5) @ Glutamate formyltransferase | 5-Formiminotetrahydrofolate + L-glutamate <=> N-Formimidoyl-L-glutamate + proton + 5,6,7,8-Tetrahydrofolate | cytosol | 2.1.2.5 | A135_RS03570 or WP_000004421.1 | -
GLYCL: Glycine Cleavage System | Glycine + Nicotinamide adenine dinucleotide + 5,6,7,8-Tetrahydrofolate => Carbon dioxide + 5,10-Methylenetetrahydrofolate + Nicotinamide adenine dinucleotide - reduced + Ammonium | cytosol | 2.1.2.10 | WP_001266906.1 or (WP_001028626.1 or A135_RS07940) | -
METFR: methylenetetrahydrofolate reductase NADPH2 | 5-Methyltetrahydrofolate + Nicotinamide adenine dinucleotide phosphate <=> 2 proton + 5,10-Methylenetetrahydrofolate + Nicotinamide adenine dinucleotide phosphate - reduced | cytosol | 1.5.1.20 | WP_000007515.1 or A135_RS00140 | -
MTHFD: Methylenetetrahydrofolate Dehydrogenase (NADP) | 5,10-Methylenetetrahydrofolate + Nicotinamide adenine dinucleotide phosphate <=> 5,10-Methenyltetrahydrofolate + Nicotinamide adenine dinucleotide phosphate - reduced | cytosol | 1.5.1.5 | A135_RS18650 and A135_RS18650 | -
FOMETR: aminomethyltransferase | 5-formyltetrahydrofolate(2-) + proton <=> Water + 5,10-Methenyltetrahydrofolate | cytosol | - | A135_RS07940 or WP_001028626.1 | -
MTHFC: Methenyltetrahydrofolate Cyclohydrolase | Water + 5,10-Methenyltetrahydrofolate <=> 10-Formyltetrahydrofolate + proton | cytosol | 3.5.4.9 | A135_RS18650 and A135_RS18650 | -
FPGS7: Folylpolyglutamate Synthetase (10Fthf) | 10-Formyltetrahydrofolate + ATP + 4 L-glutamate => 10-formyltetrahydrofolate-[Glu](5) + ADP + 3 Water + proton + hydrogenphosphate | cytosol | 6.3.2.17 | A135_RS08975 and A135_RS08975 | -
FTHFD: formyltetrahydrofolate deformylase | 10-Formyltetrahydrofolate + Water => Formate + proton + 5,6,7,8-Tetrahydrofolate | cytosol | 3.5.1.10 | WP_000555842.1 or A135_RS13765 | -
THFHL: rxn03005 | N2-Formyl-N1-(5-phospho-D-ribosyl)glycinamide + 2 proton + 5,6,7,8-Tetrahydrofolate <=> N1-(5-Phospho-D-ribosyl)glycinamide + Water + 5,10-Methenyltetrahydrofolate | cytosol | - | WP_001028626.1 or A135_RS07940 | -
FOLD3: dihydropteroate synthase | 2-Amino-4-hydroxy-6-hydroxymethyl-7,8-dihydropteridine diphosphate + 4-Aminobenzoate => Dihydropteroate + Diphosphate | cytosol | 2.5.1.15 | 1181725.3.4333.peg | -
AKP1: alkaline phosphatase (Dihydroneopterin) | 7,8-dihydroneopterin 3-triphosphate(4-) + 3 Water => Dihydroneopterin + 2 proton + 3 hydrogenphosphate | cytosol | 3.1.3.1 | WP_001295821.1 or A135_RS19390 | -
DHNPA: dihydroneopterin aldolase | Dihydroneopterin => 2-Amino-4-hydroxy-6-hydroxymethyl-7,8-dihydropteridine + glycolaldehyde | cytosol | 4.1.2.25 | 1181725.3.4213_7.peg | -
HPPK: 2-amino-4-hydroxy-6-hydroxymethyldihydropteridine diphosphokinase | 2-Amino-4-hydroxy-6-hydroxymethyl-7,8-dihydropteridine + ATP => 2-Amino-4-hydroxy-6-hydroxymethyl-7,8-dihydropteridine diphosphate + AMP + proton | cytosol | 2.7.6.3 | 1181725.3.758.peg | -
DAPMDH: Meso-diaminopimelate D-dehydrogenase | meso-2,6-Diaminoheptanedioate + Water + Nicotinamide adenine dinucleotide phosphate <=> proton + L-2-Amino-6-oxopimelate + Nicotinamide adenine dinucleotide phosphate - reduced + Ammonium | cytosol | 1.4.1.16 | 1181725.3.3858.peg | -
DNTPPA: Dihydroneopterin triphosphate pyrophosphatase | 7,8-dihydroneopterin 3-triphosphate(4-) + Water => Dihydroneopterin monophosphate + proton + Diphosphate | cytosol | 3.6.1.- | - | -
DNMPPA: Dihydroneopterin monophosphate dephosphorylase | Dihydroneopterin monophosphate + Water => Dihydroneopterin + hydrogenphosphate | cytosol | 3.6.1.- | - | -
FTHFCL: 5-Formethyltetrahydrofolate Cyclo-Ligase | 5-formyltetrahydrofolate(2-) + ATP => ADP + 5,10-Methenyltetrahydrofolate + hydrogenphosphate | cytosol | 6.3.3.2 | WP_000192747.1 or A135_RS05930 | -
r0120: GTP 7, 8-8, 9-Dihydrolase | GTP + Water => Formamidopyrimidine nucleoside triphosphate | cytosol | 3.5.4.16 | A135_RS09765 or (A135_RS01600 or WP_001065681.1) | -
r0775: Formamidopyrimidine Nucleoside Triphosphate 7, 8-8, 9-Dihydrolase | Formamidopyrimidine nucleoside triphosphate + Water => 2,5-Diaminopyrimidine nucleoside triphosphate + Formate + proton | cytosol | 3.5.4.16 | A135_RS09765 or (WP_001065681.1 or A135_RS01600) | -
r0777: GTP 7, 8-8, 9-Dihydrolase | 2,5-Diaminopyrimidine nucleoside triphosphate => 2,5-Diamino-6-(5-triphosphoryl-3,4-trihydroxy-2-oxopentyl)- amino-4-oxopyrimidine | cytosol | 3.5.4.16 | A135_RS09765 or (WP_001065681.1 or A135_RS01600) | -
r0708: 2-Amino-4-Hydroxy-6- (Erythro-1, 2, 3-Trihydroxypropyl) Dihydropteridine Triphosphate 7, 8-8, 9-Dihydrolase | 7,8-dihydroneopterin 3-triphosphate(4-) + Water => 2,5-Diamino-6-(5-triphosphoryl-3,4-trihydroxy-2-oxopentyl)- amino-4-oxopyrimidine | cytosol | 3.5.4.16 | A135_RS09765 or (A135_RS01600 or WP_001065681.1) | -